Tyrosine, Tryptophan, and Phenylalanine Metabolism in an organism or community that the file does not name
Subsystem of E_limosum (behzadk/ParaGEM), a genome-scale metabolic model of an organism or community that the file does not name. It holds 23 reactions and 32 genes.
The model file names no subsystems; reactions are grouped by the subsystem or pathway that their identifiers have in BiGG, VMH, KEGG or MetaCyc, so a group may be only a fragment of its pathway.

1. 3-deoxy-D-arabino-heptulosonate 7-phosphate synthetase, EC 2.5.1.54
   D-Erythrose 4-phosphate + H2O + Phosphoenolpyruvate -> 2-Dehydro-3-deoxy-D-arabino-heptonate 7-phosphate + Phosphate  (cytosol)
   Genes: DSM20543_01099 or DSM20543_03760

2. 3-dehydroquinate synthase, EC 4.2.3.4
   2-Dehydro-3-deoxy-D-arabino-heptonate 7-phosphate -> 3-Dehydroquinate + Phosphate  (cytosol)
   Genes: DSM20543_01435 or DSM20543_01484

3. 3-dehydroquinate dehydratase, irreversible, EC 4.2.1.10
   3-Dehydroquinate -> 3-Dehydroshikimate + H2O  (cytosol)
   Genes: DSM20543_01434

4. Shikimate dehydrogenase, EC 1.1.1.282
   3-Dehydroshikimate + H+ + Nicotinamide adenine dinucleotide phosphate - reduced <-> Nicotinamide adenine dinucleotide phosphate + Shikimate  (cytosol)
   Genes: DSM20543_00764

5. Shikimate kinase, EC 2.7.1.71
   ATP + Shikimate -> ADP + H+ + Shikimate 5-phosphate  (cytosol)
   Genes: DSM20543_01435

6. 3-phosphoshikimate 1-carboxyvinyltransferase, EC 2.5.1.19
   Phosphoenolpyruvate + Shikimate 5-phosphate <-> 5-O-(1-Carboxyvinyl)-3-phosphoshikimate + Phosphate  (cytosol)
   Genes: DSM20543_01485

7. Chorismate synthase, EC 4.2.3.5
   5-O-(1-Carboxyvinyl)-3-phosphoshikimate -> Chorismate + Phosphate  (cytosol)
   Genes: DSM20543_01486

8. Anthranilate synthase, EC 4.1.3.27
   Chorismate + L-Glutamine -> Anthranilate + L-Glutamate + H+ + Pyruvate  (cytosol)
   Genes: DSM20543_00360 or DSM20543_02331 or (DSM20543_00360 and DSM20543_00361)

9. Anthranilate phosphoribosyltransferase, EC 2.4.2.18
   Anthranilate + 5-Phospho-alpha-D-ribose 1-diphosphate -> Diphosphate + N-(5-Phospho-D-ribosyl)anthranilate  (cytosol)
   Genes: DSM20543_00359 or DSM20543_00360 or DSM20543_01588

10. Phosphoribosylanthranilate isomerase (irreversible), EC 5.3.1.24
   N-(5-Phospho-D-ribosyl)anthranilate -> 1-(2-Carboxyphenylamino)-1-deoxy-D-ribulose 5-phosphate  (cytosol)
   Genes: DSM20543_00357

11. Indole-3-glycerol-phosphate synthase, EC 4.1.1.48
   1-(2-Carboxyphenylamino)-1-deoxy-D-ribulose 5-phosphate + H+ -> C'-(3-Indolyl)-glycerol 3-phosphate + CO2 + H2O  (cytosol)
   Genes: DSM20543_00358

12. Tryptophan synthase (indoleglycerol phosphate), EC 4.2.1.20
   C'-(3-Indolyl)-glycerol 3-phosphate + L-Serine -> Glyceraldehyde 3-phosphate + H2O + L-Tryptophan  (cytosol)
   Genes: (DSM20543_00355 and DSM20543_00356) or (DSM20543_00355 and DSM20543_03498)

13. Tryptophan synthase (indoleglycerol phosphate), EC 4.2.1.20
   C'-(3-Indolyl)-glycerol 3-phosphate -> Glyceraldehyde 3-phosphate + Indole  (cytosol)
   Genes: DSM20543_00355

14. Tryptophan synthase (indole), EC 4.2.1.20
   Indole + L-Serine -> H2O + L-Tryptophan  (cytosol)
   Genes: DSM20543_00356 or DSM20543_03498

15. Phenylalanine transaminase, EC 2.6.1.9
   2-Oxoglutarate + L-Phenylalanine <-> L-Glutamate + Phenylpyruvate  (cytosol)
   Genes: DSM20543_00325 or DSM20543_00944 or DSM20543_01814 or DSM20543_02238 or DSM20543_02304

16. Tyrosine transaminase, EC 2.6.1.1, 2.6.1.5, 2.6.1.57
   2-Oxoglutarate + L-Tyrosine <-> 3-(4-Hydroxyphenyl)pyruvate + L-Glutamate  (cytosol)
   Genes: DSM20543_00325 or DSM20543_00944 or DSM20543_01814 or DSM20543_02238 or DSM20543_02304

17. Indolepyruvate ferredoxin oxidoreductase (hydroxyphenylpyvurate)
   3-(4-Hydroxyphenyl)pyruvate + Coenzyme A + Ferredoxin (oxidized form 4:2) <-> CO2 + H+ + 4 Hydroxyphenylacetyl CoA C29H42N7O18P3S + Ferredoxin (reduced form 4:2)  (cytosol)
   Genes: (DSM20543_01297 and DSM20543_01298) or (DSM20543_00755 and DSM20543_03453 and DSM20543_03454 and DSM20543_03455)

18. Indolepyruvate ferredoxin oxidoreductase (phenylpyvurate)
   Coenzyme A + Phenylpyruvate + Ferredoxin (oxidized form 4:2) <-> CO2 + H+ + Phenylacetyl-CoA + Ferredoxin (reduced form 4:2)  (cytosol)
   Genes: (DSM20543_01297 and DSM20543_01298) or (DSM20543_00755 and DSM20543_03453 and DSM20543_03454 and DSM20543_03455)

19. Indolepyruvate ferredoxin oxidoreductase
   Coenzyme A + Indolepyruvate + Ferredoxin (oxidized form 4:2) <-> CO2 + H+ + Ferredoxin (reduced form 4:2) + S-2-(indol-3-yl)acetyl-CoA  (cytosol)
   Genes: (DSM20543_01297 and DSM20543_01298) or (DSM20543_00755 and DSM20543_03453 and DSM20543_03454 and DSM20543_03455)

20. Chorismate mutase, EC 5.4.99.5
   Chorismate -> Prephenate  (cytosol)
   Genes: DSM20543_01099 or DSM20543_03177 or DSM20543_03761

21. Prephenate dehydrogenase, EC 1.3.1.12
   Nicotinamide adenine dinucleotide + Prephenate -> 3-(4-Hydroxyphenyl)pyruvate + CO2 + Nicotinamide adenine dinucleotide - reduced  (cytosol)
   Genes: DSM20543_01100

22. Prephenate dehydratase, EC 4.2.1.91
   H+ + Prephenate -> CO2 + H2O + Phenylpyruvate  (cytosol)
   Genes: DSM20543_03761

23. Quinate dehydrogenase, EC 1.1.1.282
   Nicotinamide adenine dinucleotide + Quinate <-> 3-Dehydroquinate + 2 H+ + Nicotinamide adenine dinucleotide - reduced  (cytosol)
   Genes: DSM20543_00764